Lreu_refined (Lactobacillus_reuteri_MM41A_GEM): Purine metabolism
Organism: Limosilactobacillus reuteri
4 reactions and 6 genes.
The model file names no subsystems; reactions are grouped by the subsystem or pathway that their identifiers have in BiGG, VMH, KEGG or MetaCyc, so a group may be only a fragment of its pathway.

1. Deoxyadenosine kinase (DADNK), EC 2.7.1.145, 2.7.1.74, 2.7.1.76
   ATP + Deoxyadenosine => ADP + DAMP + H+  (cytosol)
   Genes: (MBLCLPDI_01425 or MBLCLPDI_01655) or (MBLCLPDI_01655 or MBLCLPDI_01425)

2. Deoxyguanosine kinase (DGNSK), EC 2.7.1.113, 2.7.1.145, 2.7.1.74
   ATP + Deoxyguanosine => ADP + DGMP + H+  (cytosol)
   Genes: (MBLCLPDI_01655 or MBLCLPDI_01425) or (MBLCLPDI_01655 or MBLCLPDI_01425)

3. purine nucleosidase (guanosine) (GNNUC), EC 3.2.2.1, 3.2.2.8
   Guanosine + H2O => Guanine + D-Ribose  (cytosol)
   Genes: MBLCLPDI_01814 or MBLCLPDI_00963 or MBLCLPDI_00108

4. nucleoside-diphophate kinase (ATP:IDP) (NDPK9), EC 2.7.4.6
   ATP + IDP <=> ADP + ITP  (cytosol)
   Genes: MBLCLPDI_00219

Genes: MBLCLPDI_01425, MBLCLPDI_01655, MBLCLPDI_01814, MBLCLPDI_00963, MBLCLPDI_00108, MBLCLPDI_00219